One subsystem of Path2Models BMID000000141694, a genome-scale metabolic model of Methanoplanus petrolearius (strain DSM 11571 / OCM 486 / SEBR 4847): 7 reactions and 15 genes.
The model assigns no subsystems; reactions are grouped by the KEGG pathway of their KEGG reaction, so a group may be only a fragment of its pathway. Arrows are two-way because the pipeline did not curate directions.

reaction | equation | compartment | EC | gene rule | PMID
R03898 | H2O + citraconate(2-) <-> D-erythro-3-methylmalate(2-) | intracellular | 4.2.1.35 | MPET_RS05505 or MPET_RS12565 or MPET_RS12570 | -
(2R,3S)-3-methylmalate:NAD+ oxidoreductase | NADH(2-) + CO(2) + 2-oxobutanoate <-> D-erythro-3-methylmalate(2-) + NAD(+) | intracellular | 1.1.1.85, 1.1.1.n5 | MPET_RS05495 | -
(R)-2-Methylmalate hydro-lyase | H2O + citraconate(2-) <-> D-citramalate(2-) | intracellular | 4.2.1.35 | MPET_RS05505 or MPET_RS12565 or MPET_RS12570 or MetaCyc_GHOF_1100_MONOMER | -
pyruvate:pyruvate acetaldehydetransferase (decarboxylating) | H(+) + 2 pyruvate <-> CO(2) + 2-acetyllactate | intracellular | 2.2.1.6, 4.1.3.18 | ilvB or ilvN or MPET_RS06955 or MetaCyc_GHOF_422_MONOMER or MetaCyc_GHOF_421_MONOMER | -
2-Acetolactate carboxy-lyase | H(+) + 2-acetyllactate <-> CO(2) + (R)-acetoin | intracellular | 4.1.1.5 | budA or MetaCyc_GHOF_1299_MONOMER | -
Itaconate:CoA ligase (ADP-forming) | CoA + itaconate(2-) + ATP <-> itaconyl-CoA(5-) + ADP + phosphate | intracellular | 6.2.1.5 | sucD or MPET_RS11450 | -
R03897 | H2O + citraconate(2-) <-> β-methyl-D-malate | intracellular | - | MetaCyc_GHOF_1101_MONOMER | -

Subsystem: C5-Branched dibasic acid metabolism